One subsystem of ecModel (SysBioChalmers/EnzymeConstrained_humanModels), a genome-scale metabolic model of Homo sapiens: 311 reactions and 7 genes (part 1 of 2).

1. HMR_2778
   L-carnitine [cytosol] + O-acetylcarnitine [endoplasmic reticulum] → L-carnitine [endoplasmic reticulum] + O-acetylcarnitine [cytosol]
   Genes: SLC22A5

2. HMR_2825
   L-carnitine [endoplasmic reticulum] + L-oleoylcarnitine [cytosol] → L-carnitine [cytosol] + L-oleoylcarnitine [endoplasmic reticulum]
   Genes: SLC22A5

3. HMR_2783
   L-carnitine [cytosol] + malonyl-carnitin [endoplasmic reticulum] → L-carnitine [endoplasmic reticulum] + malonyl-carnitin [cytosol]
   Genes: SLC25A20 or SLC25A29

4. HMR_2829
   (9E)-octadecenoylcarnitine [cytosol] + L-carnitine [endoplasmic reticulum] → (9E)-octadecenoylcarnitine [endoplasmic reticulum] + L-carnitine [cytosol]
   Genes: SLC22A5

5. (No1)
   (9E)-octadecenoylcarnitine [endoplasmic reticulum] + CoA [endoplasmic reticulum] + 7.215e-06 prot_P43155 [extracellular] → (9E)-octadecenoyl-CoA [endoplasmic reticulum] + L-carnitine [endoplasmic reticulum]
   Genes: CRAT

6. HMR_2833
   (6Z,9Z)-octadecadienoylcarnitine [cytosol] + L-carnitine [endoplasmic reticulum] → (6Z,9Z)-octadecadienoylcarnitine [endoplasmic reticulum] + L-carnitine [cytosol]
   Genes: SLC22A5

7. (No1)
   (6Z,9Z)-octadecadienoylcarnitine [endoplasmic reticulum] + CoA [endoplasmic reticulum] + 7.215e-06 prot_P43155 [extracellular] → (6Z,9Z)-octadecadienoyl-CoA [endoplasmic reticulum] + L-carnitine [endoplasmic reticulum]
   Genes: CRAT

8. HMR_2845
   (8Z,11Z)-eicosadienoylcarnitine [cytosol] + L-carnitine [endoplasmic reticulum] → (8Z,11Z)-eicosadienoylcarnitine [endoplasmic reticulum] + L-carnitine [cytosol]
   Genes: SLC22A5

9. (reversible)
   (8Z,11Z)-eicosadienoylcarnitine [endoplasmic reticulum] + L-carnitine [cytosol] → (8Z,11Z)-eicosadienoylcarnitine [cytosol] + L-carnitine [endoplasmic reticulum]
   Genes: SLC22A5

10. HMR_2847
   (5Z,8Z,11Z)-eicosatrienoylcarnitine [cytosol] + L-carnitine [endoplasmic reticulum] → (5Z,8Z,11Z)-eicosatrienoylcarnitine [endoplasmic reticulum] + L-carnitine [cytosol]
   Genes: SLC22A5

11. (reversible)
   (5Z,8Z,11Z)-eicosatrienoylcarnitine [endoplasmic reticulum] + L-carnitine [cytosol] → (5Z,8Z,11Z)-eicosatrienoylcarnitine [cytosol] + L-carnitine [endoplasmic reticulum]
   Genes: SLC22A5

12. HMR 2861
   (6Z,9Z,12Z,15Z)-octadecatetraenoylcarnitine [cytosol] + L-carnitine [endoplasmic reticulum] → (6Z,9Z,12Z,15Z)-octadecatetraenoylcarnitine [endoplasmic reticulum] + L-carnitine [cytosol]
   Genes: SLC22A5

13. (reversible)
   (6Z,9Z,12Z,15Z)-octadecatetraenoylcarnitine [endoplasmic reticulum] + L-carnitine [cytosol] → (6Z,9Z,12Z,15Z)-octadecatetraenoylcarnitine [cytosol] + L-carnitine [endoplasmic reticulum]
   Genes: SLC22A5

14. HMR_2863
   (8Z,11Z,14Z,17Z)-eicosatetraenoylcarnitine [cytosol] + L-carnitine [endoplasmic reticulum] → (8Z,11Z,14Z,17Z)-eicosatetraenoylcarnitine [endoplasmic reticulum] + L-carnitine [cytosol]
   Genes: SLC22A5

15. (reversible)
   (8Z,11Z,14Z,17Z)-eicosatetraenoylcarnitine [endoplasmic reticulum] + L-carnitine [cytosol] → (8Z,11Z,14Z,17Z)-eicosatetraenoylcarnitine [cytosol] + L-carnitine [endoplasmic reticulum]
   Genes: SLC22A5

16. HMR 2865
   (5Z,8Z,11Z,14Z,17Z)-eicosapentaenoylcarnitine [cytosol] + L-carnitine [endoplasmic reticulum] → (5Z,8Z,11Z,14Z,17Z)-eicosapentaenoylcarnitine [endoplasmic reticulum] + L-carnitine [cytosol]
   Genes: SLC22A5

17. (reversible)
   (5Z,8Z,11Z,14Z,17Z)-eicosapentaenoylcarnitine [endoplasmic reticulum] + L-carnitine [cytosol] → (5Z,8Z,11Z,14Z,17Z)-eicosapentaenoylcarnitine [cytosol] + L-carnitine [endoplasmic reticulum]
   Genes: SLC22A5

18. HMR_2867
   (7Z,10Z,13Z,16Z,19Z)-docosapentaenoylcarnitine [cytosol] + L-carnitine [endoplasmic reticulum] → (7Z,10Z,13Z,16Z,19Z)-docosapentaenoylcarnitine [endoplasmic reticulum] + L-carnitine [cytosol]
   Genes: SLC22A5

19. (reversible)
   (7Z,10Z,13Z,16Z,19Z)-docosapentaenoylcarnitine [endoplasmic reticulum] + L-carnitine [cytosol] → (7Z,10Z,13Z,16Z,19Z)-docosapentaenoylcarnitine [cytosol] + L-carnitine [endoplasmic reticulum]
   Genes: SLC22A5

20. HMR_2871
   (11Z,14Z,17Z)-eicosatrienoylcarnitine [cytosol] + L-carnitine [endoplasmic reticulum] → (11Z,14Z,17Z)-eicosatrienoylcarnitine [endoplasmic reticulum] + L-carnitine [cytosol]
   Genes: SLC22A5

21. (reversible)
   (11Z,14Z,17Z)-eicosatrienoylcarnitine [endoplasmic reticulum] + L-carnitine [cytosol] → (11Z,14Z,17Z)-eicosatrienoylcarnitine [cytosol] + L-carnitine [endoplasmic reticulum]
   Genes: SLC22A5

22. HMR_2873
   13,16,19-docosatrienoylcarnitine [cytosol] + L-carnitine [endoplasmic reticulum] → 13,16,19-docosatrienoylcarnitine [endoplasmic reticulum] + L-carnitine [cytosol]
   Genes: SLC22A5

23. (reversible)
   13,16,19-docosatrienoylcarnitine [endoplasmic reticulum] + L-carnitine [cytosol] → 13,16,19-docosatrienoylcarnitine [cytosol] + L-carnitine [endoplasmic reticulum]
   Genes: SLC22A5

24. HMR_2875
   10,13,16,19-docosatetraenoylcarnitine [cytosol] + L-carnitine [endoplasmic reticulum] → 10,13,16,19-docosatetraenoylcarnitine [endoplasmic reticulum] + L-carnitine [cytosol]
   Genes: SLC22A5

25. (reversible)
   10,13,16,19-docosatetraenoylcarnitine [endoplasmic reticulum] + L-carnitine [cytosol] → 10,13,16,19-docosatetraenoylcarnitine [cytosol] + L-carnitine [endoplasmic reticulum]
   Genes: SLC22A5

26. HMR_2878
   12,15,18,21-tetracosatetraenoylcarnitine [cytosol] + L-carnitine [endoplasmic reticulum] → 12,15,18,21-tetracosatetraenoylcarnitine [endoplasmic reticulum] + L-carnitine [cytosol]
   Genes: SLC22A5

27. (reversible)
   12,15,18,21-tetracosatetraenoylcarnitine [endoplasmic reticulum] + L-carnitine [cytosol] → 12,15,18,21-tetracosatetraenoylcarnitine [cytosol] + L-carnitine [endoplasmic reticulum]
   Genes: SLC22A5

28. HMR_2898
   (4Z,7Z,10Z,13Z,16Z)-docosapentaenoylcarnitine [cytosol] + L-carnitine [endoplasmic reticulum] → (4Z,7Z,10Z,13Z,16Z)-docosapentaenoylcarnitine [endoplasmic reticulum] + L-carnitine [cytosol]
   Genes: SLC22A5

29. (reversible)
   (4Z,7Z,10Z,13Z,16Z)-docosapentaenoylcarnitine [endoplasmic reticulum] + L-carnitine [cytosol] → (4Z,7Z,10Z,13Z,16Z)-docosapentaenoylcarnitine [cytosol] + L-carnitine [endoplasmic reticulum]
   Genes: SLC22A5

30. HMR_2902
   (13Z,16Z)-docosadienoylcarnitine [cytosol] + L-carnitine [endoplasmic reticulum] → (13Z,16Z)-docosadienoylcarnitine [endoplasmic reticulum] + L-carnitine [cytosol]
   Genes: SLC22A5

31. (reversible)
   (13Z,16Z)-docosadienoylcarnitine [endoplasmic reticulum] + L-carnitine [cytosol] → (13Z,16Z)-docosadienoylcarnitine [cytosol] + L-carnitine [endoplasmic reticulum]
   Genes: SLC22A5

32. HMR_2904
   10,13,16-docosatrienoylcarnitine [cytosol] + L-carnitine [endoplasmic reticulum] → 10,13,16-docosatrienoylcarnitine [endoplasmic reticulum] + L-carnitine [cytosol]
   Genes: SLC22A5

33. (reversible)
   10,13,16-docosatrienoylcarnitine [endoplasmic reticulum] + L-carnitine [cytosol] → 10,13,16-docosatrienoylcarnitine [cytosol] + L-carnitine [endoplasmic reticulum]
   Genes: SLC22A5

34. HMR_2913
   (15Z)-tetracosenoylcarnitine [cytosol] + L-carnitine [endoplasmic reticulum] → (15Z)-tetracosenoylcarnitine [endoplasmic reticulum] + L-carnitine [cytosol]
   Genes: SLC22A5

35. (reversible)
   (15Z)-tetracosenoylcarnitine [endoplasmic reticulum] + L-carnitine [cytosol] → (15Z)-tetracosenoylcarnitine [cytosol] + L-carnitine [endoplasmic reticulum]
   Genes: SLC22A5

36. (reversible) (arm)
   (15Z)-tetracosenoylcarnitine + CoA → pmet_HMR_2912_REV  (cytosol)
   Genes: CPT1A or CPT1C or CPT1B

37. (reversible) (No1)
   0.0057438 prot_P50416 [extracellular] + pmet_HMR_2912_REV [cytosol] → (15Z)-tetracosenoyl-CoA [cytosol] + L-carnitine [cytosol]
   Genes: CPT1A

38. (arm)
   (15Z)-tetracosenoyl-CoA + L-carnitine → pmet_HMR_2912  (cytosol)
   Genes: CPT1A or CPT1C or CPT1B

39. (No1)
   0.0057438 prot_P50416 [extracellular] + pmet_HMR_2912 [cytosol] → (15Z)-tetracosenoylcarnitine [cytosol] + CoA [cytosol]
   Genes: CPT1A

40. (No2)
   0.0057438 prot_Q8TCG5 [extracellular] + pmet_HMR_2912 [cytosol] → (15Z)-tetracosenoylcarnitine [cytosol] + CoA [cytosol]
   Genes: CPT1C

41. (No3)
   0.0057438 prot_Q92523 [extracellular] + pmet_HMR_2912 [cytosol] → (15Z)-tetracosenoylcarnitine [cytosol] + CoA [cytosol]
   Genes: CPT1B

42. HMR_2787
   dodecanoylcarnitine [endoplasmic reticulum] + L-carnitine [cytosol] → dodecanoylcarnitine [cytosol] + L-carnitine [endoplasmic reticulum]
   Genes: SLC22A5

43. (reversible)
   dodecanoylcarnitine [cytosol] + L-carnitine [endoplasmic reticulum] → dodecanoylcarnitine [endoplasmic reticulum] + L-carnitine [cytosol]
   Genes: SLC22A5

44. (No1)
   CoA [endoplasmic reticulum] + dodecanoylcarnitine [endoplasmic reticulum] + 7.215e-06 prot_P43155 [extracellular] → lauroyl-CoA [endoplasmic reticulum] + L-carnitine [endoplasmic reticulum]
   Genes: CRAT

45. (reversible) (No1)
   lauroyl-CoA [endoplasmic reticulum] + L-carnitine [endoplasmic reticulum] + 7.215e-06 prot_P43155 [extracellular] → CoA [endoplasmic reticulum] + dodecanoylcarnitine [endoplasmic reticulum]
   Genes: CRAT

46. HMR_2922
   (9Z,12Z,15Z,18Z,21Z)-tetracosapentaenoylcarnitine [cytosol] + L-carnitine [endoplasmic reticulum] → (9Z,12Z,15Z,18Z,21Z)-tetracosapentaenoylcarnitine [endoplasmic reticulum] + L-carnitine [cytosol]
   Genes: SLC22A5

47. (reversible)
   (9Z,12Z,15Z,18Z,21Z)-tetracosapentaenoylcarnitine [endoplasmic reticulum] + L-carnitine [cytosol] → (9Z,12Z,15Z,18Z,21Z)-tetracosapentaenoylcarnitine [cytosol] + L-carnitine [endoplasmic reticulum]
   Genes: SLC22A5

48. (reversible) (arm)
   (9Z,12Z,15Z,18Z,21Z)-tetracosapentaenoylcarnitine + CoA → pmet_HMR_2921_REV  (cytosol)
   Genes: CPT1A or CPT1C or CPT1B

49. (reversible) (No1)
   0.0057438 prot_P50416 [extracellular] + pmet_HMR_2921_REV [cytosol] → (9Z,12Z,15Z,18Z,21Z)-tetracosapentaenoyl-CoA [cytosol] + L-carnitine [cytosol]
   Genes: CPT1A

50. (arm)
   (9Z,12Z,15Z,18Z,21Z)-tetracosapentaenoyl-CoA + L-carnitine → pmet_HMR_2921  (cytosol)
   Genes: CPT1A or CPT1C or CPT1B

51. (No1)
   0.0057438 prot_P50416 [extracellular] + pmet_HMR_2921 [cytosol] → (9Z,12Z,15Z,18Z,21Z)-tetracosapentaenoylcarnitine [cytosol] + CoA [cytosol]
   Genes: CPT1A

52. (No2)
   0.0057438 prot_Q8TCG5 [extracellular] + pmet_HMR_2921 [cytosol] → (9Z,12Z,15Z,18Z,21Z)-tetracosapentaenoylcarnitine [cytosol] + CoA [cytosol]
   Genes: CPT1C

53. (No3)
   0.0057438 prot_Q92523 [extracellular] + pmet_HMR_2921 [cytosol] → (9Z,12Z,15Z,18Z,21Z)-tetracosapentaenoylcarnitine [cytosol] + CoA [cytosol]
   Genes: CPT1B

54. HMR_2789
   L-carnitine [cytosol] + tridecanoylcarnitine [endoplasmic reticulum] → L-carnitine [endoplasmic reticulum] + tridecanoylcarnitine [cytosol]
   Genes: SLC22A5

55. HMR_2925
   (9Z,12Z,15Z,18Z)-tetracosatetraenoylcarnitine [cytosol] + L-carnitine [endoplasmic reticulum] → (9Z,12Z,15Z,18Z)-tetracosatetraenoylcarnitine [endoplasmic reticulum] + L-carnitine [cytosol]
   Genes: SLC22A5

56. (reversible)
   (9Z,12Z,15Z,18Z)-tetracosatetraenoylcarnitine [endoplasmic reticulum] + L-carnitine [cytosol] → (9Z,12Z,15Z,18Z)-tetracosatetraenoylcarnitine [cytosol] + L-carnitine [endoplasmic reticulum]
   Genes: SLC22A5

57. (reversible) (arm)
   (9Z,12Z,15Z,18Z)-tetracosatetraenoylcarnitine + CoA → pmet_HMR_2924_REV  (cytosol)
   Genes: CPT1A or CPT1C or CPT1B

58. (reversible) (No1)
   0.0057438 prot_P50416 [extracellular] + pmet_HMR_2924_REV [cytosol] → (9Z,12Z,15Z,18Z)-tetracosatetraenoyl-CoA [cytosol] + L-carnitine [cytosol]
   Genes: CPT1A

59. (arm)
   (9Z,12Z,15Z,18Z)-tetracosatetraenoyl-CoA + L-carnitine → pmet_HMR_2924  (cytosol)
   Genes: CPT1A or CPT1C or CPT1B

60. (No1)
   0.0057438 prot_P50416 [extracellular] + pmet_HMR_2924 [cytosol] → (9Z,12Z,15Z,18Z)-tetracosatetraenoylcarnitine [cytosol] + CoA [cytosol]
   Genes: CPT1A

61. (No2)
   0.0057438 prot_Q8TCG5 [extracellular] + pmet_HMR_2924 [cytosol] → (9Z,12Z,15Z,18Z)-tetracosatetraenoylcarnitine [cytosol] + CoA [cytosol]
   Genes: CPT1C

62. (No3)
   0.0057438 prot_Q92523 [extracellular] + pmet_HMR_2924 [cytosol] → (9Z,12Z,15Z,18Z)-tetracosatetraenoylcarnitine [cytosol] + CoA [cytosol]
   Genes: CPT1B

63. HMR_2791
   L-carnitine [cytosol] + tetradecanoylcarnitine [endoplasmic reticulum] → L-carnitine [endoplasmic reticulum] + tetradecanoylcarnitine [cytosol]
   Genes: SLC22A5

64. HMR_2928
   (6Z,9Z,12Z,15Z,18Z)-tetracosapentaenoylcarnitine [cytosol] + L-carnitine [endoplasmic reticulum] → (6Z,9Z,12Z,15Z,18Z)-tetracosapentaenoylcarnitine [endoplasmic reticulum] + L-carnitine [cytosol]
   Genes: SLC22A5

65. (reversible)
   (6Z,9Z,12Z,15Z,18Z)-tetracosapentaenoylcarnitine [endoplasmic reticulum] + L-carnitine [cytosol] → (6Z,9Z,12Z,15Z,18Z)-tetracosapentaenoylcarnitine [cytosol] + L-carnitine [endoplasmic reticulum]
   Genes: SLC22A5

66. (reversible) (arm)
   (6Z,9Z,12Z,15Z,18Z)-tetracosapentaenoylcarnitine + CoA → pmet_HMR_2927_REV  (cytosol)
   Genes: CPT1A or CPT1C or CPT1B

67. (reversible) (No1)
   0.0057438 prot_P50416 [extracellular] + pmet_HMR_2927_REV [cytosol] → (6Z,9Z,12Z,15Z,18Z)-tetracosapentaenoyl-CoA [cytosol] + L-carnitine [cytosol]
   Genes: CPT1A

68. (arm)
   (6Z,9Z,12Z,15Z,18Z)-tetracosapentaenoyl-CoA + L-carnitine → pmet_HMR_2927  (cytosol)
   Genes: CPT1A or CPT1C or CPT1B

69. (No1)
   0.0057438 prot_P50416 [extracellular] + pmet_HMR_2927 [cytosol] → (6Z,9Z,12Z,15Z,18Z)-tetracosapentaenoylcarnitine [cytosol] + CoA [cytosol]
   Genes: CPT1A

70. (No2)
   0.0057438 prot_Q8TCG5 [extracellular] + pmet_HMR_2927 [cytosol] → (6Z,9Z,12Z,15Z,18Z)-tetracosapentaenoylcarnitine [cytosol] + CoA [cytosol]
   Genes: CPT1C

71. (No3)
   0.0057438 prot_Q92523 [extracellular] + pmet_HMR_2927 [cytosol] → (6Z,9Z,12Z,15Z,18Z)-tetracosapentaenoylcarnitine [cytosol] + CoA [cytosol]
   Genes: CPT1B

72. HMR_2793
   L-carnitine [cytosol] + tetradecenoylcarnitine(5) [endoplasmic reticulum] → L-carnitine [endoplasmic reticulum] + tetradecenoylcarnitine(5) [cytosol]
   Genes: SLC22A5

73. HMR_2931
   (6Z,9Z,12Z,15Z,18Z,21Z)-tetracosahexaenoylcarnitine [cytosol] + L-carnitine [endoplasmic reticulum] → (6Z,9Z,12Z,15Z,18Z,21Z)-tetracosahexaenoylcarnitine [endoplasmic reticulum] + L-carnitine [cytosol]
   Genes: SLC22A5

74. (reversible)
   (6Z,9Z,12Z,15Z,18Z,21Z)-tetracosahexaenoylcarnitine [endoplasmic reticulum] + L-carnitine [cytosol] → (6Z,9Z,12Z,15Z,18Z,21Z)-tetracosahexaenoylcarnitine [cytosol] + L-carnitine [endoplasmic reticulum]
   Genes: SLC22A5

75. (reversible) (arm)
   (6Z,9Z,12Z,15Z,18Z,21Z)-tetracosahexaenoylcarnitine + CoA → pmet_HMR_2930_REV  (cytosol)
   Genes: CPT1A or CPT1C or CPT1B

76. (reversible) (No1)
   0.0057438 prot_P50416 [extracellular] + pmet_HMR_2930_REV [cytosol] → (6Z,9Z,12Z,15Z,18Z,21Z)-tetracosahexaenoyl-CoA [cytosol] + L-carnitine [cytosol]
   Genes: CPT1A

77. (arm)
   (6Z,9Z,12Z,15Z,18Z,21Z)-tetracosahexaenoyl-CoA + L-carnitine → pmet_HMR_2930  (cytosol)
   Genes: CPT1A or CPT1C or CPT1B

78. (No1)
   0.0057438 prot_P50416 [extracellular] + pmet_HMR_2930 [cytosol] → (6Z,9Z,12Z,15Z,18Z,21Z)-tetracosahexaenoylcarnitine [cytosol] + CoA [cytosol]
   Genes: CPT1A

79. (No2)
   0.0057438 prot_Q8TCG5 [extracellular] + pmet_HMR_2930 [cytosol] → (6Z,9Z,12Z,15Z,18Z,21Z)-tetracosahexaenoylcarnitine [cytosol] + CoA [cytosol]
   Genes: CPT1C

80. (No3)
   0.0057438 prot_Q92523 [extracellular] + pmet_HMR_2930 [cytosol] → (6Z,9Z,12Z,15Z,18Z,21Z)-tetracosahexaenoylcarnitine [cytosol] + CoA [cytosol]
   Genes: CPT1B

81. HMR_2795
   L-carnitine [cytosol] + tetradecenoylcarnitine(7) [endoplasmic reticulum] → L-carnitine [endoplasmic reticulum] + tetradecenoylcarnitine(7) [cytosol]
   Genes: SLC22A5

82. (reversible)
   L-carnitine [endoplasmic reticulum] + O-acetylcarnitine [cytosol] → L-carnitine [cytosol] + O-acetylcarnitine [endoplasmic reticulum]
   Genes: SLC22A5

83. HMR_2797
   L-carnitine [cytosol] + tetradecenoylcarnitine(9) [endoplasmic reticulum] → L-carnitine [endoplasmic reticulum] + tetradecenoylcarnitine(9) [cytosol]
   Genes: SLC22A5

84. (reversible)
   L-carnitine [endoplasmic reticulum] + malonyl-carnitin [cytosol] → L-carnitine [cytosol] + malonyl-carnitin [endoplasmic reticulum]
   Genes: SLC25A20 or SLC25A29

85. HMR_2799
   L-carnitine [cytosol] + pentadecanoylcarnitine [endoplasmic reticulum] → L-carnitine [endoplasmic reticulum] + pentadecanoylcarnitine [cytosol]
   Genes: SLC22A5

86. (reversible)
   L-carnitine [endoplasmic reticulum] + tridecanoylcarnitine [cytosol] → L-carnitine [cytosol] + tridecanoylcarnitine [endoplasmic reticulum]
   Genes: SLC22A5

87. HMR_2801
   L-carnitine [cytosol] + L-palmitoylcarnitine [endoplasmic reticulum] → L-carnitine [endoplasmic reticulum] + L-palmitoylcarnitine [cytosol]
   Genes: SLC22A5

88. (reversible)
   L-carnitine [endoplasmic reticulum] + tetradecanoylcarnitine [cytosol] → L-carnitine [cytosol] + tetradecanoylcarnitine [endoplasmic reticulum]
   Genes: SLC22A5

89. HMR_2805
   hexadecenoylcarnitine(9) [endoplasmic reticulum] + L-carnitine [cytosol] → hexadecenoylcarnitine(9) [cytosol] + L-carnitine [endoplasmic reticulum]
   Genes: SLC22A5

90. (reversible)
   hexadecenoylcarnitine(9) [cytosol] + L-carnitine [endoplasmic reticulum] → hexadecenoylcarnitine(9) [endoplasmic reticulum] + L-carnitine [cytosol]
   Genes: SLC22A5

91. (reversible) (No1)
   CoA [endoplasmic reticulum] + hexadecenoylcarnitine(9) [endoplasmic reticulum] + 7.215e-06 prot_P43155 [extracellular] → 7-hexadecenoyl-CoA [endoplasmic reticulum] + L-carnitine [endoplasmic reticulum]
   Genes: CRAT

92. (No1)
   7-hexadecenoyl-CoA [endoplasmic reticulum] + L-carnitine [endoplasmic reticulum] + 7.215e-06 prot_P43155 [extracellular] → CoA [endoplasmic reticulum] + hexadecenoylcarnitine(9) [endoplasmic reticulum]
   Genes: CRAT

93. (reversible)
   L-carnitine [endoplasmic reticulum] + tetradecenoylcarnitine(5) [cytosol] → L-carnitine [cytosol] + tetradecenoylcarnitine(5) [endoplasmic reticulum]
   Genes: SLC22A5

94. HMR_2807
   L-carnitine [cytosol] + palmitoleoyl-carnitine [endoplasmic reticulum] → L-carnitine [endoplasmic reticulum] + palmitoleoyl-carnitine [cytosol]
   Genes: SLC22A5

95. (reversible)
   L-carnitine [endoplasmic reticulum] + tetradecenoylcarnitine(7) [cytosol] → L-carnitine [cytosol] + tetradecenoylcarnitine(7) [endoplasmic reticulum]
   Genes: SLC22A5

96. HMR_2811
   heptadecanoylcarnitine [endoplasmic reticulum] + L-carnitine [cytosol] → heptadecanoylcarnitine [cytosol] + L-carnitine [endoplasmic reticulum]
   Genes: SLC22A5

97. (reversible)
   heptadecanoylcarnitine [cytosol] + L-carnitine [endoplasmic reticulum] → heptadecanoylcarnitine [endoplasmic reticulum] + L-carnitine [cytosol]
   Genes: SLC22A5

98. (No1)
   CoA [endoplasmic reticulum] + heptadecanoylcarnitine [endoplasmic reticulum] + 7.215e-06 prot_P43155 [extracellular] → heptadecanoyl-CoA [endoplasmic reticulum] + L-carnitine [endoplasmic reticulum]
   Genes: CRAT

99. (reversible) (No1)
   heptadecanoyl-CoA [endoplasmic reticulum] + L-carnitine [endoplasmic reticulum] + 7.215e-06 prot_P43155 [extracellular] → CoA [endoplasmic reticulum] + heptadecanoylcarnitine [endoplasmic reticulum]
   Genes: CRAT

100. (reversible)
   L-carnitine [endoplasmic reticulum] + tetradecenoylcarnitine(9) [cytosol] → L-carnitine [cytosol] + tetradecenoylcarnitine(9) [endoplasmic reticulum]
   Genes: SLC22A5

101. HMR_2813
   heptadecenoylcarnitine(7) [endoplasmic reticulum] + L-carnitine [cytosol] → heptadecenoylcarnitine(7) [cytosol] + L-carnitine [endoplasmic reticulum]
   Genes: SLC22A5

102. (reversible)
   heptadecenoylcarnitine(7) [cytosol] + L-carnitine [endoplasmic reticulum] → heptadecenoylcarnitine(7) [endoplasmic reticulum] + L-carnitine [cytosol]
   Genes: SLC22A5

103. (reversible) (No1)
   CoA [endoplasmic reticulum] + heptadecenoylcarnitine(7) [endoplasmic reticulum] + 7.215e-06 prot_P43155 [extracellular] → (10Z)-heptadecenoyl-CoA [endoplasmic reticulum] + L-carnitine [endoplasmic reticulum]
   Genes: CRAT

104. (No1)
   (10Z)-heptadecenoyl-CoA [endoplasmic reticulum] + L-carnitine [endoplasmic reticulum] + 7.215e-06 prot_P43155 [extracellular] → CoA [endoplasmic reticulum] + heptadecenoylcarnitine(7) [endoplasmic reticulum]
   Genes: CRAT

105. (reversible)
   L-carnitine [endoplasmic reticulum] + pentadecanoylcarnitine [cytosol] → L-carnitine [cytosol] + pentadecanoylcarnitine [endoplasmic reticulum]
   Genes: SLC22A5

106. HMR_2815
   heptadecenoylcarnitine(8) [endoplasmic reticulum] + L-carnitine [cytosol] → heptadecenoylcarnitine(8) [cytosol] + L-carnitine [endoplasmic reticulum]
   Genes: SLC22A5

107. (reversible)
   heptadecenoylcarnitine(8) [cytosol] + L-carnitine [endoplasmic reticulum] → heptadecenoylcarnitine(8) [endoplasmic reticulum] + L-carnitine [cytosol]
   Genes: SLC22A5

108. (reversible) (No1)
   CoA [endoplasmic reticulum] + heptadecenoylcarnitine(8) [endoplasmic reticulum] + 7.215e-06 prot_P43155 [extracellular] → 9-heptadecenoyl-CoA [endoplasmic reticulum] + L-carnitine [endoplasmic reticulum]
   Genes: CRAT

109. (No1)
   9-heptadecenoyl-CoA [endoplasmic reticulum] + L-carnitine [endoplasmic reticulum] + 7.215e-06 prot_P43155 [extracellular] → CoA [endoplasmic reticulum] + heptadecenoylcarnitine(8) [endoplasmic reticulum]
   Genes: CRAT

110. (reversible)
   L-carnitine [endoplasmic reticulum] + L-palmitoylcarnitine [cytosol] → L-carnitine [cytosol] + L-palmitoylcarnitine [endoplasmic reticulum]
   Genes: SLC22A5

111. HMR 2817
   L-carnitine [cytosol] + stearoylcarnitine [endoplasmic reticulum] → L-carnitine [endoplasmic reticulum] + stearoylcarnitine [cytosol]
   Genes: SLC22A5

112. (reversible)
   L-carnitine [endoplasmic reticulum] + palmitoleoyl-carnitine [cytosol] → L-carnitine [cytosol] + palmitoleoyl-carnitine [endoplasmic reticulum]
   Genes: SLC22A5

113. HMR 2821
   L-carnitine [cytosol] + octadecenoylcarnitine(5) [endoplasmic reticulum] → L-carnitine [endoplasmic reticulum] + octadecenoylcarnitine(5) [cytosol]
   Genes: SLC22A5

114. (reversible)
   L-carnitine [endoplasmic reticulum] + stearoylcarnitine [cytosol] → L-carnitine [cytosol] + stearoylcarnitine [endoplasmic reticulum]
   Genes: SLC22A5

115. HMR_2823
   L-carnitine [cytosol] + octadecenoylcarnitine(7) [endoplasmic reticulum] → L-carnitine [endoplasmic reticulum] + octadecenoylcarnitine(7) [cytosol]
   Genes: SLC22A5

116. (reversible)
   L-carnitine [endoplasmic reticulum] + octadecenoylcarnitine(5) [cytosol] → L-carnitine [cytosol] + octadecenoylcarnitine(5) [endoplasmic reticulum]
   Genes: SLC22A5

117. HMR_2831
   L-carnitine [cytosol] + octadecenoylcarnitine(11) [endoplasmic reticulum] → L-carnitine [endoplasmic reticulum] + octadecenoylcarnitine(11) [cytosol]
   Genes: SLC22A5

118. (reversible)
   L-carnitine [endoplasmic reticulum] + octadecenoylcarnitine(7) [cytosol] → L-carnitine [cytosol] + octadecenoylcarnitine(7) [endoplasmic reticulum]
   Genes: SLC22A5

119. HMR_2835
   L-carnitine [cytosol] + nonadecanoylcarnitine [endoplasmic reticulum] → L-carnitine [endoplasmic reticulum] + nonadecanoylcarnitine [cytosol]
   Genes: SLC22A5

120. (reversible)
   L-carnitine [endoplasmic reticulum] + octadecenoylcarnitine(11) [cytosol] → L-carnitine [cytosol] + octadecenoylcarnitine(11) [endoplasmic reticulum]
   Genes: SLC22A5

121. HMR_2837
   eicosanoylcarnitine [endoplasmic reticulum] + L-carnitine [cytosol] → eicosanoylcarnitine [cytosol] + L-carnitine [endoplasmic reticulum]
   Genes: SLC22A5

122. (reversible)
   eicosanoylcarnitine [cytosol] + L-carnitine [endoplasmic reticulum] → eicosanoylcarnitine [endoplasmic reticulum] + L-carnitine [cytosol]
   Genes: SLC22A5

123. (No1)
   CoA [endoplasmic reticulum] + eicosanoylcarnitine [endoplasmic reticulum] + 7.215e-06 prot_P43155 [extracellular] → eicosanoyl-CoA [endoplasmic reticulum] + L-carnitine [endoplasmic reticulum]
   Genes: CRAT

124. (reversible) (No1)
   eicosanoyl-CoA [endoplasmic reticulum] + L-carnitine [endoplasmic reticulum] + 7.215e-06 prot_P43155 [extracellular] → CoA [endoplasmic reticulum] + eicosanoylcarnitine [endoplasmic reticulum]
   Genes: CRAT

125. (reversible)
   L-carnitine [endoplasmic reticulum] + nonadecanoylcarnitine [cytosol] → L-carnitine [cytosol] + nonadecanoylcarnitine [endoplasmic reticulum]
   Genes: SLC22A5

126. HMR_2839
   eicosenoylcarnitine(9) [endoplasmic reticulum] + L-carnitine [cytosol] → eicosenoylcarnitine(9) [cytosol] + L-carnitine [endoplasmic reticulum]
   Genes: SLC22A5

127. (reversible)
   eicosenoylcarnitine(9) [cytosol] + L-carnitine [endoplasmic reticulum] → eicosenoylcarnitine(9) [endoplasmic reticulum] + L-carnitine [cytosol]
   Genes: SLC22A5

128. (reversible) (No1)
   CoA [endoplasmic reticulum] + eicosenoylcarnitine(9) [endoplasmic reticulum] + 7.215e-06 prot_P43155 [extracellular] → (11Z)-eicosenoyl-CoA [endoplasmic reticulum] + L-carnitine [endoplasmic reticulum]
   Genes: CRAT

129. (No1)
   (11Z)-eicosenoyl-CoA [endoplasmic reticulum] + L-carnitine [endoplasmic reticulum] + 7.215e-06 prot_P43155 [extracellular] → CoA [endoplasmic reticulum] + eicosenoylcarnitine(9) [endoplasmic reticulum]
   Genes: CRAT

130. (reversible)
   eicosenoylcarnitine(11) [cytosol] + L-carnitine [endoplasmic reticulum] → eicosenoylcarnitine(11) [endoplasmic reticulum] + L-carnitine [cytosol]
   Genes: SLC22A5

131. HMR_2841
   eicosenoylcarnitine(11) [endoplasmic reticulum] + L-carnitine [cytosol] → eicosenoylcarnitine(11) [cytosol] + L-carnitine [endoplasmic reticulum]
   Genes: SLC22A5

132. (reversible)
   eicosenoylcarnitine(7) [cytosol] + L-carnitine [endoplasmic reticulum] → eicosenoylcarnitine(7) [endoplasmic reticulum] + L-carnitine [cytosol]
   Genes: SLC22A5

133. HMR_2843
   eicosenoylcarnitine(7) [endoplasmic reticulum] + L-carnitine [cytosol] → eicosenoylcarnitine(7) [cytosol] + L-carnitine [endoplasmic reticulum]
   Genes: SLC22A5

134. (reversible)
   heneicosanoylcarnitine [cytosol] + L-carnitine [endoplasmic reticulum] → heneicosanoylcarnitine [endoplasmic reticulum] + L-carnitine [cytosol]
   Genes: SLC22A5

135. HMR_2849
   heneicosanoylcarnitine [endoplasmic reticulum] + L-carnitine [cytosol] → heneicosanoylcarnitine [cytosol] + L-carnitine [endoplasmic reticulum]
   Genes: SLC22A5

136. (reversible)
   docosanoylcarnitine [cytosol] + L-carnitine [endoplasmic reticulum] → docosanoylcarnitine [endoplasmic reticulum] + L-carnitine [cytosol]
   Genes: SLC22A5

137. HMR 2851
   docosanoylcarnitine [endoplasmic reticulum] + L-carnitine [cytosol] → docosanoylcarnitine [cytosol] + L-carnitine [endoplasmic reticulum]
   Genes: SLC22A5

138. (reversible)
   docosenoylcarnitine [cytosol] + L-carnitine [endoplasmic reticulum] → docosenoylcarnitine [endoplasmic reticulum] + L-carnitine [cytosol]
   Genes: SLC22A5

139. HMR_2853
   docosenoylcarnitine [endoplasmic reticulum] + L-carnitine [cytosol] → docosenoylcarnitine [cytosol] + L-carnitine [endoplasmic reticulum]
   Genes: SLC22A5

140. (reversible)
   docosenoylcarnitine(11) [cytosol] + L-carnitine [endoplasmic reticulum] → docosenoylcarnitine(11) [endoplasmic reticulum] + L-carnitine [cytosol]
   Genes: SLC22A5

141. HMR_2855
   docosenoylcarnitine(11) [endoplasmic reticulum] + L-carnitine [cytosol] → docosenoylcarnitine(11) [cytosol] + L-carnitine [endoplasmic reticulum]
   Genes: SLC22A5

142. (reversible)
   L-carnitine [endoplasmic reticulum] + octadecatrienoylcarnitine [cytosol] → L-carnitine [cytosol] + octadecatrienoylcarnitine [endoplasmic reticulum]
   Genes: SLC22A5

143. HMR 2857
   L-carnitine [cytosol] + octadecatrienoylcarnitine [endoplasmic reticulum] → L-carnitine [endoplasmic reticulum] + octadecatrienoylcarnitine [cytosol]
   Genes: SLC22A5

144. (reversible)
   docosahexaenoylcarnitine [cytosol] + L-carnitine [endoplasmic reticulum] → docosahexaenoylcarnitine [endoplasmic reticulum] + L-carnitine [cytosol]
   Genes: SLC22A5

145. HMR_2869
   docosahexaenoylcarnitine [endoplasmic reticulum] + L-carnitine [cytosol] → docosahexaenoylcarnitine [cytosol] + L-carnitine [endoplasmic reticulum]
   Genes: SLC22A5

146. (reversible)
   L-carnitine [endoplasmic reticulum] + linoleic-carnitine [cytosol] → L-carnitine [cytosol] + linoleic-carnitine [endoplasmic reticulum]
   Genes: SLC22A5

147. HMR_2880
   L-carnitine [cytosol] + linoleic-carnitine [endoplasmic reticulum] → L-carnitine [endoplasmic reticulum] + linoleic-carnitine [cytosol]
   Genes: SLC22A5

148. (reversible)
   gamma-linolenoylcarnitine [cytosol] + L-carnitine [endoplasmic reticulum] → gamma-linolenoylcarnitine [endoplasmic reticulum] + L-carnitine [cytosol]
   Genes: SLC22A5

149. HMR 2884
   gamma-linolenoylcarnitine [endoplasmic reticulum] + L-carnitine [cytosol] → gamma-linolenoylcarnitine [cytosol] + L-carnitine [endoplasmic reticulum]
   Genes: SLC22A5

150. (reversible)
   eicosatrienoylcarnitine [cytosol] + L-carnitine [endoplasmic reticulum] → eicosatrienoylcarnitine [endoplasmic reticulum] + L-carnitine [cytosol]
   Genes: SLC22A5

151. HMR 2888
   eicosatrienoylcarnitine [endoplasmic reticulum] + L-carnitine [cytosol] → eicosatrienoylcarnitine [cytosol] + L-carnitine [endoplasmic reticulum]
   Genes: SLC22A5

152. (reversible)
   arachidonyl-carnitine [cytosol] + L-carnitine [endoplasmic reticulum] → arachidonyl-carnitine [endoplasmic reticulum] + L-carnitine [cytosol]
   Genes: SLC22A5

153. HMR_2892
   arachidonyl-carnitine [endoplasmic reticulum] + L-carnitine [cytosol] → arachidonyl-carnitine [cytosol] + L-carnitine [endoplasmic reticulum]
   Genes: SLC22A5

154. (reversible)
   L-carnitine [endoplasmic reticulum] + ocosatetraenoylcarnitine [cytosol] → L-carnitine [cytosol] + ocosatetraenoylcarnitine [endoplasmic reticulum]
   Genes: SLC22A5

155. HMR_2896
   L-carnitine [cytosol] + ocosatetraenoylcarnitine [endoplasmic reticulum] → L-carnitine [endoplasmic reticulum] + ocosatetraenoylcarnitine [cytosol]
   Genes: SLC22A5

156. (reversible)
   eicosadienoylcarnitine [cytosol] + L-carnitine [endoplasmic reticulum] → eicosadienoylcarnitine [endoplasmic reticulum] + L-carnitine [cytosol]
   Genes: SLC22A5

157. HMR_2900
   eicosadienoylcarnitine [endoplasmic reticulum] + L-carnitine [cytosol] → eicosadienoylcarnitine [cytosol] + L-carnitine [endoplasmic reticulum]
   Genes: SLC22A5

158. (reversible)
   L-carnitine [endoplasmic reticulum] + tricosanoylcarnitine [cytosol] → L-carnitine [cytosol] + tricosanoylcarnitine [endoplasmic reticulum]
   Genes: SLC22A5

159. HMR_2907
   L-carnitine [cytosol] + tricosanoylcarnitine [endoplasmic reticulum] → L-carnitine [endoplasmic reticulum] + tricosanoylcarnitine [cytosol]
   Genes: SLC22A5

160. (reversible)
   L-carnitine [endoplasmic reticulum] + tetracosanoylcarnitine [cytosol] → L-carnitine [cytosol] + tetracosanoylcarnitine [endoplasmic reticulum]
   Genes: SLC22A5

161. HMR_2910
   L-carnitine [cytosol] + tetracosanoylcarnitine [endoplasmic reticulum] → L-carnitine [endoplasmic reticulum] + tetracosanoylcarnitine [cytosol]
   Genes: SLC22A5

162. (reversible)
   hexacosanoylcarnitine [cytosol] + L-carnitine [endoplasmic reticulum] → hexacosanoylcarnitine [endoplasmic reticulum] + L-carnitine [cytosol]
   Genes: SLC22A5

163. HMR_2916
   hexacosanoylcarnitine [endoplasmic reticulum] + L-carnitine [cytosol] → hexacosanoylcarnitine [cytosol] + L-carnitine [endoplasmic reticulum]
   Genes: SLC22A5

164. (arm)
   CoA + hexacosanoylcarnitine → pmet_HMR_2915  (cytosol)
   Genes: CPT1A or CPT1C or CPT1B

165. (No1)
   0.0057438 prot_P50416 [extracellular] + pmet_HMR_2915 [cytosol] → hexacosanoyl-CoA [cytosol] + L-carnitine [cytosol]
   Genes: CPT1A

166. (reversible) (arm)
   hexacosanoyl-CoA + L-carnitine → pmet_HMR_2915_REV  (cytosol)
   Genes: CPT1A or CPT1C or CPT1B

167. (reversible) (No1)
   0.0057438 prot_P50416 [extracellular] + pmet_HMR_2915_REV [cytosol] → CoA [cytosol] + hexacosanoylcarnitine [cytosol]
   Genes: CPT1A

168. (reversible) (No2)
   0.0057438 prot_Q8TCG5 [extracellular] + pmet_HMR_2915_REV [cytosol] → CoA [cytosol] + hexacosanoylcarnitine [cytosol]
   Genes: CPT1C

169. (reversible) (No3)
   0.0057438 prot_Q92523 [extracellular] + pmet_HMR_2915_REV [cytosol] → CoA [cytosol] + hexacosanoylcarnitine [cytosol]
   Genes: CPT1B

Subsystem: Carnitine shuttle (endoplasmic reticular)